Pathway: ABC transporters - Acinetobacter baumannii AB031
KEGG pathway abaa02010
Organism: Acinetobacter baumannii AB031 (Prokaryotes > Bacteria > other Gammaproteobacteria > Acinetobacter)
The steps and any description are KEGG's general ones. This genome's genes are matched to them by orthology.
Class: Environmental Information Processing > Membrane transport

The ATP-binding cassette (ABC) transporters form one of the largest known protein families, and are widespread in bacteria, archaea, and eukaryotes. They couple ATP hydrolysis to active transport of a wide variety of substrates such as ions, sugars, lipids, sterols, peptides, proteins, and drugs. The structure of a prokaryotic ABC transporter usually consists of three components; typically two integral membrane proteins each having six transmembrane segments, two peripheral proteins that bind and hydrolyze ATP, and a periplasmic (or lipoprotein) substrate-binding protein. Many of the genes for the three components form operons as in fact observed in many bacterial and archaeal genomes. On the other hand, in a typical eukaryotic ABC transporter, the membrane spanning protein and the ATP-binding protein are fused, forming a multi-domain protein with the membrane-spanning domain (MSD) and the nucleotide-binding domain (NBD).

Interactions and regulation (reference wiring, genes placed by orthology):
Key: -> activation, -| inhibition, => induced expression, =| repressed expression, --- binding, -+- dissociation, ..> indirect effect, -/- lost interaction, ... state change.
Sulfate/Thiosulfate is linked to the complex of IX88_15875 [cysA] + cysW + IX88_15865 [cysU] + IX88_15855 [cysP] (relation type not given)
Orthophosphate is linked to the complex of IX88_15420 [pstB] + IX88_15425 [pstA] + IX88_15430 [pstC] + IX88_15435 [pstS] (relation type not given)
Taurine is linked to the complex of tauB + IX88_09175 [tauC] + tauA (relation type not given)
Alkanesulfonate is linked to the complex of ssuB + IX88_02450 [ssuC]/IX88_13300 [ssuC] + IX88_02460 [ssuA] group (IX88_02460 [ssuA], IX88_02465 [ssuA], IX88_10555 [ssuA], IX88_13295 [ssuA]) (relation type not given)
L-Glutamate/L-Aspartate is linked to the complex of IX88_09425 [gltL] + IX88_09415 [gltJ] + IX88_09420 [gltK] + IX88_09410 [gltI] (relation type not given)
Fe3+ is linked to the complex of IX88_08655 [afuC] + IX88_08650 [afuA] (relation type not given)
Molybdate is linked to the complex of IX88_10730 [modC] + modB + modA/IX88_05605 [modA] (relation type not given)
Lipoprotein is linked to the complex of IX88_16085 [lolD] + IX88_16090 [lolC_E_F] (relation type not given)
Lipopolysaccharide is linked to the complex of IX88_08335 [lptB] + IX88_03385 [lptG] + IX88_03380 [lptF] (relation type not given)
D-Methionine is linked to the complex of IX88_09375 [metN]/IX88_13500 [metN] + IX88_09370 [metI]/IX88_13505 [metI] + IX88_07585 [metQ] group (IX88_07585 [metQ], IX88_09380 [metQ], IX88_09385 [metQ], IX88_13495 [metQ]) (relation type not given)
Phospholipid is linked to the complex of IX88_00280 [mlaF] + IX88_00275 [mlaE] + IX88_00265 [mlaC] + IX88_00270 [mlaD] + IX88_00260 [mlaB] (relation type not given)
Zinc cation is linked to the complex of IX88_03020 [znuC] + IX88_03015 [znuB] + IX88_03030 [znuA] (relation type not given)

Genes:
IX88_15855: ABC transporter permease [K02048]
IX88_00785: ABC transporter permease [K23163]
IX88_15865: sulfate transporter [K02046]
cysW (IX88_15870): sulfate/thiosulfate transporter permease subunit [K02047]
IX88_15875: sulfate ABC transporter ATP-binding protein [K02045; EC 7.3.2.3]
tauA (IX88_09165): taurine ABC transporter substrate-binding protein [K15551]
IX88_09175: taurine transporter subunit [K15552]
tauB (IX88_09170): taurine transporter ATP-binding subunit [K10831; EC 7.6.2.7]
IX88_02460: sulfonate ABC transporter substrate-binding protein [K15553]
IX88_02465: ABC transporter substrate-binding protein [K15553]
IX88_10555: nitrate ABC transporter substrate-binding protein [K15553]
IX88_13295: sulfonate ABC transporter substrate-binding protein [K15553]
IX88_02450: ABC transporter permease [K15554]
IX88_13300: ABC transporter permease [K15554]
ssuB (IX88_02445): aliphatic sulfonates transport ATP-binding subunit [K15555; EC 7.6.2.14]
IX88_05605: PROX protein [K02020]
modA (IX88_10720): molybdate transporter [K02020]
modB (IX88_10725): molybdate ABC transporter permease [K02018]
IX88_10730: molybdenum ABC transporter ATPase [K02017; EC 7.3.2.5]
IX88_08650: phosphonate ABC transporter substrate-binding protein [K02012]
IX88_08655: sulfate ABC transporter ATP-binding protein [K02010; EC 7.2.2.7]
IX88_00265: toluene tolerance protein [K07323]
IX88_00270: mammalian cell entry protein [K02067]
IX88_00275: ABC transporter permease [K02066]
IX88_00260: toluene tolerance protein [K07122]
IX88_00280: ABC transporter ATP-binding protein [K02065]
IX88_15435: phosphonate ABC transporter substrate-binding protein [K02040]
IX88_15430: ABC transporter permease [K02037]
IX88_15425: high frequency lysogenization protein HflD [K02038]
IX88_15420: phosphate ABC transporter ATP-binding protein [K02036; EC 7.3.2.1]
IX88_09410: ABC transporter substrate-binding protein [K10001]
IX88_09420: amino acid ABC transporter permease [K10002]
IX88_09415: amino acid transporter [K10003]
IX88_09425: hypothetical protein [K10004; EC 7.4.2.1]
IX88_07585: NLPA lipoprotein [K02073]
IX88_09380: methionine transporter [K02073]
IX88_09385: methionine transporter [K02073]
IX88_13495: NLPA lipoprotein [K02073]
IX88_09370: ABC transporter permease [K02072]
IX88_13505: methionine ABC transporter permease [K02072]
IX88_09375: methionine ABC transporter ATP-binding protein [K02071]
IX88_13500: methionine ABC transporter ATP-binding protein [K02071]
IX88_07320: peptide transporter [K13893]
IX88_07325: peptide ABC transporter permease [K13894]
IX88_07330: ABC transporter permease [K13895]
IX88_07335: microcin ABC transporter ATP-binding protein [K13896]
IX88_03030: DNA repair protein [K09815]
IX88_03015: DNA repair protein [K09816]
IX88_03020: zinc ABC transporter ATP-binding protein [K09817; EC 7.2.2.20]
IX88_16090: cell division protein FtsX [K09808]
IX88_16085: lipoprotein ABC transporter ATP-binding protein [K09810; EC 7.6.2.-]
IX88_03380: permease [K07091]
IX88_03385: permease [K11720]
IX88_08335: sugar ABC transporter ATP-binding protein [K06861; EC 7.5.2.5]
IX88_09795: lipid transporter ATP-binding/permease [K11085; EC 7.5.2.6]
IX88_09690: multidrug ABC transporter ATP-binding protein [K18893]
IX88_08345: ATP-binding protein [K12541]
IX88_04880: macrolide transporter [K05685; EC 7.6.2.-]
